Transport reactions in Homo sapiens (part 11 of 23)
Subsystem of Generic genome-scale metabolic model of Homo sapiens (QuantitativeBiology/ai-hackathon-humangem), a genome-scale metabolic model of Homo sapiens. It holds 4018 reactions and 538 genes.

reaction | equation | compartment | EC | gene rule | PMID
MAR01188: transport of 5-oxo-(6E)-12-epi-LTB4 (cytosol to peroxisome) | 5-oxo-(6E)-12-epi-LTB4 [cytosol] <=> 5-oxo-(6E)-12-epi-LTB4 [peroxisome] | several | - | - | -
MAR01189: transport of 5-oxo-(6E)-12-epi-LTB4 (cytosol to endoplasmic reticulum) | 5-oxo-(6E)-12-epi-LTB4 [cytosol] <=> 5-oxo-(6E)-12-epi-LTB4 [endoplasmic reticulum] | several | - | - | -
MAR01214: transport of 3-oxo-10(S)-hydroxy-octadeca... (cytosol to peroxisome) | 3-oxo-10(S)-hydroxy-octadeca-(6E,8E,12Z)-trienoate [cytosol] <=> 3-oxo-10(S)-hydroxy-octadeca-(6E,8E,12Z)-trienoate [peroxisome] | several | - | - | -
MAR01215: transport of 3-oxo-10(S)-hydroxy-octadeca... (cytosol to mitochondria) | 3-oxo-10(S)-hydroxy-octadeca-(6E,8E,12Z)-trienoate [cytosol] <=> 3-oxo-10(S)-hydroxy-octadeca-(6E,8E,12Z)-trienoate [mitochondria] | several | - | - | -
MAR01240: transport of 10,11-dihydro-20-trihydroxy-LTB4 (cytosol to endoplasmic reticulum) | 10,11-dihydro-20-trihydroxy-LTB4 [endoplasmic reticulum] => 10,11-dihydro-20-trihydroxy-LTB4 [cytosol] | several | - | - | -
MAR01242: transport of 20-COOH-10,11-dihydro-LTB4 (cytosol to peroxisome) | 20-COOH-10,11-dihydro-LTB4 [cytosol] <=> 20-COOH-10,11-dihydro-LTB4 [peroxisome] | several | - | - | -
MAR01243: transport of 20-COOH-10,11-dihydro-LTB4 (cytosol to mitochondria) | 20-COOH-10,11-dihydro-LTB4 [cytosol] <=> 20-COOH-10,11-dihydro-LTB4 [mitochondria] | several | - | - | -
MAR01252: transport of 20-CoA-20-oxo-LTB4 (cytosol to endoplasmic reticulum) | 20-CoA-20-oxo-LTB4 [cytosol] <=> 20-CoA-20-oxo-LTB4 [endoplasmic reticulum] | several | - | - | -
MAR01267: transport of 10,11-dihydro-LTB4-CoA (cytosol to mitochondria) | 10,11-dihydro-LTB4-CoA [cytosol] => 10,11-dihydro-LTB4-CoA [mitochondria] | several | - | - | -
MAR01268: transport of 10,11-dihydro-LTB4-CoA (cytosol to peroxisome) | 10,11-dihydro-LTB4-CoA [cytosol] => 10,11-dihydro-LTB4-CoA [peroxisome] | several | - | - | -
MAR01269: transport of 10,11-dihydro-LTB4-CoA (cytosol to endoplasmic reticulum) | 10,11-dihydro-LTB4-CoA [cytosol] => 10,11-dihydro-LTB4-CoA [endoplasmic reticulum] | several | - | - | -
MAR01283: transport of 10,11-dihydro-12-epi-LTB4 (cytosol to peroxisome) | 10,11-dihydro-12-epi-LTB4 [cytosol] <=> 10,11-dihydro-12-epi-LTB4 [peroxisome] | several | - | - | -
MAR01284: transport of 10,11-dihydro-12-epi-LTB4 (cytosol to mitochondria) | 10,11-dihydro-12-epi-LTB4 [cytosol] <=> 10,11-dihydro-12-epi-LTB4 [mitochondria] | several | - | - | -
MAR01369: Transport of Guanosine-5'-Diphosphate | GDP [cytosol] <=> GDP [Golgi apparatus] | several | 2.1.2.10 | - | -
MAR01385: Secretion of L-Glycerate | (S)-Glycerate [cytosol] => (S)-Glycerate [extracellular] | several | 1.2.3.5 | - | 9604805
MAR01438: transport of trans-hexadec-2-enoyl-CoA | (2E)-hexadecenoyl-CoA [cytosol] <=> (2E)-hexadecenoyl-CoA [peroxisome] | several | - | - | -
MAR01443: transport of (R)-mevalonate (cytosol to peroxisome) | (R)-mevalonate [cytosol] <=> (R)-mevalonate [peroxisome] | several | - | SLC16A1 | 17180682
MAR01447: hydroxymethylglutaryl-CoA reversible peroxisomal transport | HMG-CoA [cytosol] <=> HMG-CoA [peroxisome] | several | - | - | 14713247
MAR01455: 4-Hydroxyretinoic Acid Transport, Nuclear | 4-hydroxy-all-trans-retinoate [cytosol] <=> 4-hydroxy-all-trans-retinoate [nucleus] | several | - | - | 1503811
MAR01461: H Transporter, Endoplasmic Reticulum | H+ [cytosol] <=> H+ [endoplasmic reticulum] | several | - | - | -
MAR01462: H Transporter, Peroxisome | H+ [cytosol] <=> H+ [peroxisome] | several | - | - | -
MAR01463: Hypoxanthine Faciliated Transport from Lysosome | hypoxanthine [lysosome] <=> hypoxanthine [cytosol] | several | - | SLC29A3 | 12838422, 15701636, 2925670
MAR04848: transport of hypoxanthine (cytosol to extracellular) | hypoxanthine [cytosol] <=> hypoxanthine [extracellular] | several | - | SLC29A2 | 12838422, 168203, 3728675, 8438778, 12006583, 14747464, 16595656, 17187757, 17279066, 6778226, 7479738, 7419607, 1260500
MAR08754: transport of hypoxanthine (cytosol to peroxisome) | hypoxanthine [cytosol] => hypoxanthine [peroxisome] | several | - | PXMP2 | 19352492
MAR01466: Transport of Inosine, Faciliated, Lysosomal | inosine [lysosome] <=> inosine [cytosol] | several | - | SLC29A3 | 12838422, 15701636, 2925670
MAR04844: transport of adenosine and inosine (cytosol to extracellular) | adenosine [cytosol] + inosine [extracellular] <=> adenosine [extracellular] + inosine [cytosol] | several | 2.3.1.85 | - | 1550832, 8438778
MAR04845: transport of adenosine (cytosol to extracellular) | adenosine [extracellular] + Na+ [extracellular] => adenosine [cytosol] + Na+ [cytosol] | several | - | SLC28A2 or SLC28A1 or SLC28A3 | 12856181, 10772724
MAR05031: transport of adenosine (cytosol to mitochondria) | adenosine [cytosol] <=> adenosine [mitochondria] | several | - | SLC29A1 | 12838422, 12006583, 14747464, 16595656, 17187757, 17279066, 7479738
MAR05032: transport of adenosine (cytosol to extracellular) | adenosine [cytosol] <=> adenosine [extracellular] | several | - | SLC29A1 or SLC29A4 or SLC29A2 | 12838422, 12006583, 14747464, 16595656, 17187757, 17279066, 7479738
MAR06355: transport of adenosine (cytosol to extracellular) | adenosine [extracellular] + 2 Na+ [extracellular] => adenosine [cytosol] + 2 Na+ [cytosol] | several | - | SLC28A3 | 12856181
MAR07714: transport of adenosine (cytosol to lysosome) | adenosine [cytosol] <=> adenosine [lysosome] | several | - | SLC29A3 | -
MAR11395: Adenosine Transport Cnt3 | adenosine [extracellular] + H+ [extracellular] <=> adenosine [cytosol] + H+ [cytosol] | several | - | SLC29A4 or SLC28A3 | -
MAR05042: transport of inosine (cytosol to extracellular) | inosine [cytosol] <=> inosine [extracellular] | several | - | SLC29A1 or SLC29A2 | 12838422, 12006583, 14747464, 16595656, 17187757, 17279066, 7479738
MAR06353: transport of inosine (cytosol to extracellular) | inosine [extracellular] + Na+ [extracellular] => inosine [cytosol] + Na+ [cytosol] | several | - | SLC28A2 or SLC28A3 | 12856181, 10772724
MAR08910: transport of inosine (cytosol to mitochondria) | inosine [cytosol] <=> inosine [mitochondria] | several | - | SLC29A1 | -
MAR11415: Inosine Transport in via Proton Symport, Reversible | H+ [extracellular] + inosine [extracellular] <=> H+ [cytosol] + inosine [cytosol] | several | - | SLC28A3 | -
MAR06357: transport of inosine (cytosol to extracellular) | inosine [extracellular] + 2 Na+ [extracellular] => inosine [cytosol] + 2 Na+ [cytosol] | several | - | SLC28A3 | 12856181
MAR01469: Isopentenyl Diphosphate Transport, Endoplasmatic Reticulum | isopentenyl-pPP [endoplasmic reticulum] <=> isopentenyl-pPP [cytosol] | several | 5.3.3.2 | - | 11111079
MAR03948: transport of isopentenyl-pPP (cytosol to peroxisome) | isopentenyl-pPP [cytosol] <=> isopentenyl-pPP [peroxisome] | several | - | PXMP2 | 19352492
MAR01476: Lactose Transport from Golgi to Extracellular (Via Vesicle) | lactose [Golgi apparatus] => lactose [extracellular] | several | 1.14.13.9 | - | -
MAR01499: Lysophosphatidylcholine Transport | 2-lysolecithin pool [extracellular] <=> 2-lysolecithin pool [cytosol] | several | - | - | 9430701
MAR00462: transport of 2-lysolecithin pool (cytosol to endoplasmic reticulum) | 2-lysolecithin pool [cytosol] <=> 2-lysolecithin pool [endoplasmic reticulum] | several | - | - | -
MAR01514: Monoacylglycerol 2 Transport | 1-acylglycerol-3P pool [extracellular] <=> 1-acylglycerol-3P pool [cytosol] | several | 1.2.1.5 | - | 10344773
MAR01527: Sodium Transport (Uniport) | Na+ [extracellular] <=> Na+ [cytosol] | several | - | SCN1A or SCN2A or SCN3A or SCN4A or SCN5A or SCN7A or SCN8A or SCN9A or SCN10A or SCN11A or HCN1 or HCN4 or TPCN1 or TPCN2 or NALCN or (SCNN1A and SCNN1B and SCNN1G) or SCNN1D | 10893432, 11024018, 11034615, 12679487, 12748858, 1372904, 15546855, 2490366, 7537337, 7789985, 8063771, 8559252, 8806637, 9341168, 22573384, 26772908
MAR01528: Sodium/Ammonium Proton Antiporter | Na+ [cytosol] + NH4+ [extracellular] <=> Na+ [extracellular] + NH4+ [cytosol] | several | - | SLC9A3 or SLC9A1 or SLC9A2 | 10444453, 12845533, 2536298, 2581505, 7631746, 8199403, 8595899
MAR01534: Transport of Ammonium ion via Proton Antiport | H+ [extracellular] + NH4+ [cytosol] <=> H+ [cytosol] + NH4+ [extracellular] | several | 2.7.4.6 | RHAG or RHBG | 10444453, 11024028, 12920597, 1417776, 14966114, 15284342, 8595899
MAR01537: Transport of Ammonium ion, Nuclear | NH4+ [cytosol] <=> NH4+ [nucleus] | several | - | - | -
MAR01541: Transport of Ammonium ion, Peroxisomal | NH4+ [cytosol] <=> NH4+ [peroxisome] | several | 2.7.4.6 | - | -
MAR01561: Fatty Acid Intracellular Transport | octanoyl-CoA [cytosol] <=> octanoyl-CoA [peroxisome] | several | - | - | -
MAR01563: 4-Oxo-Retinoic Acid Transport, Nuclear | 4-oxo-all-trans-retinoate [cytosol] <=> 4-oxo-all-trans-retinoate [nucleus] | several | - | - | 1503811
MAR01564: 13-Cis-4-Oxo-Retinoic Acid Transport, Nuclear | 4-oxo-13-cis-retinoate [cytosol] <=> 4-oxo-13-cis-retinoate [nucleus] | several | - | - | 1503811
MAR01566: Oxalate Transport Out of Peroxisome | oxalate [peroxisome] => oxalate [cytosol] | several | 4.1.1.23 | PXMP2 | 15240345, 19352492
MAR01572: transport of HMG-CoA (cytosol to mitochondria) | HMG-CoA [cytosol] <=> HMG-CoA [mitochondria] | several | - | - | -
MAR01579: Phosphatidate Scramblase | phosphatidate-LD-TAG pool [cytosol] <=> phosphatidate-LD-TAG pool [endoplasmic reticulum] | several | - | - | 10856717
MAR01580: Phosphatidate Scramblase | phosphatidate-LD-TAG pool [cytosol] <=> phosphatidate-LD-TAG pool [Golgi apparatus] | several | - | - | 10856717
MAR01582: transport of phosphatidate-LD-TAG pool (cytosol to nucleus) | phosphatidate-LD-TAG pool [cytosol] <=> phosphatidate-LD-TAG pool [nucleus] | several | - | - | 29937227, 32530796
MAR01583: Phosphatidylcholine Flippase | ATP [cytosol] + H2O [cytosol] + PC-LD pool [mitochondria] => ADP [cytosol] + H+ [cytosol] + PC-LD pool [cytosol] + Pi [cytosol] | several | 7.6.2.1 | ATP10A | 10856717, 11353404
MAR00461: transport of PC-LD pool (cytosol to endoplasmic reticulum) | PC-LD pool [cytosol] <=> PC-LD pool [endoplasmic reticulum] | several | - | PCTP | -
MAR00476: transport of PC-LD pool (cytosol to extracellular) | ATP [cytosol] + H2O [cytosol] + PC-LD pool [cytosol] => ADP [cytosol] + H+ [cytosol] + PC-LD pool [extracellular] + Pi [cytosol] | several | - | ABCB4 or ABCA1 | 16858612
MAR00734: transport of PC-LD pool (cytosol to Golgi apparatus) | PC-LD pool [cytosol] <=> PC-LD pool [Golgi apparatus] | several | - | - | -
MAR07158: Transport of Phosphatidylcholine | PC-LD pool [cytosol] => PC-LD pool [extracellular] | several | - | - | -
MAR12096: transport of PC-LD pool (cytosol to nucleus) | PC-LD pool [cytosol] <=> PC-LD pool [nucleus] | several | - | - | 29937227, 32530796
MAR01602: transport of 5beta-cholestan-3alpha,7alpha,12alpha... (cytosol to mitochondria) | 5beta-cholestan-3alpha,7alpha,12alpha-triol [cytosol] <=> 5beta-cholestan-3alpha,7alpha,12alpha-triol [mitochondria] | several | - | - | 12543708
MAR01617: Fatty Acid Transport via Diffusion | (3S)-phytanic acid [extracellular] <=> (3S)-phytanic acid [cytosol] | several | 1.14.99.1 | - | -
MAR01619: transport of 3alpha,7alpha,12alpha... (cytosol to endoplasmic reticulum) | 3alpha,7alpha,12alpha-trihydroxy-5beta-cholestanate [cytosol] <=> 3alpha,7alpha,12alpha-trihydroxy-5beta-cholestanate [endoplasmic reticulum] | several | 6.2.1.7 | SLC27A5 or SLC27A2 | 12543708
MAR01620: 3alpha,7alpha-Dihydroxy-5beta-cholestanate:CoA ligase (AMP-forming) | 3alpha,7alpha,12alpha-trihydroxy-5beta-cholestanate [cytosol] <=> 3alpha,7alpha,12alpha-trihydroxy-5beta-cholestanate [mitochondria] | several | 6.2.1.7 | SLC27A5 or SLC27A2 | 12543708
MAR01779: Lipid, Flip-Flop Intracellular Transport | 3alpha,7alpha,12alpha-trihydroxy-5beta-cholestanate [mitochondria] <=> 3alpha,7alpha,12alpha-trihydroxy-5beta-cholestanate [peroxisome] | several | 2.3.1.21 | - | 12840657
MAR01623: transport of 3alpha,7alpha,12alpha-trihydroxy-5beta... (cytosol to peroxisome) | 3alpha,7alpha,12alpha-trihydroxy-5beta-cholestanate [cytosol] <=> 3alpha,7alpha,12alpha-trihydroxy-5beta-cholestanate [peroxisome] | several | - | - | -
MAR01621: Phosphate Transport, Endoplasmic Reticulum | Pi [endoplasmic reticulum] <=> Pi [cytosol] | several | - | SLC37A4 | 11879177
MAR01622: transport of 3alpha,7alpha,12alpha-trihydroxy-5beta... (cytosol to peroxisome) | 3alpha,7alpha,12alpha-trihydroxy-5beta-cholestanate [cytosol] + ATP [cytosol] + H2O [cytosol] => 3alpha,7alpha,12alpha-trihydroxy-5beta-cholestanate [peroxisome] + ADP [cytosol] + H+ [cytosol] + Pi [cytosol] | several | - | ABCD3 | 17173541
MAR01626: Phosphate Transporter, Peroxisome | Pi [cytosol] <=> Pi [peroxisome] | several | 2.4.1.198 | PXMP2 | 19352492
MAR01629: transport of 25(R)THCA-CoA (cytosol to peroxisome) | 25(R)THCA-CoA [cytosol] <=> 25(R)THCA-CoA [peroxisome] | several | 1.14.14.139 | CYP8B1 | 12543708
MAR01631: transport of 25(R)THCA-CoA (cytosol to endoplasmic reticulum) | 25(R)THCA-CoA [cytosol] <=> 25(R)THCA-CoA [endoplasmic reticulum] | several | 1.14.14.139 | CYP8B1 | 12543708
MAR02285: Postulated Transport Reaction | 25(R)THCA-CoA [endoplasmic reticulum] + ATP [endoplasmic reticulum] + H2O [endoplasmic reticulum] => 25(R)THCA-CoA [peroxisome] + ADP [endoplasmic reticulum] + H+ [endoplasmic reticulum] + Pi [endoplasmic reticulum] | several | - | - | 12543708, 17034878
MAR01645: Transport of Pristanal, Peroxisomal | 2(S)-pristanal [peroxisome] <=> 2(S)-pristanal [cytosol] | several | - | - | -
MAR01648: Transport of Pristanic Acid, Peroxisomal | (2S)-pristanic acid [peroxisome] <=> (2S)-pristanic acid [cytosol] | several | 1.13.11.27 | - | -
MAR11966: Transport (ATP-Dependent) into Extracellular Space | ATP [cytosol] + H2O [cytosol] + (2S)-pristanic acid [cytosol] => ADP [cytosol] + H+ [cytosol] + Pi [cytosol] + (2S)-pristanic acid [extracellular] | several | - | - | 9831619, 5555776, 23104810
MAR01665: transport of cholate (cytosol to peroxisome) | cholate [peroxisome] => cholate [cytosol] | several | 6.2.1.7 | SLC27A5 | 12543708
MAR01679: transport of 5beta-cholestane-3alpha,7alpha-diol (cytosol to mitochondria) | 5beta-cholestane-3alpha,7alpha-diol [cytosol] <=> 5beta-cholestane-3alpha,7alpha-diol [mitochondria] | several | - | - | 12543708
MAR01680: Pyridoxamine 5'-Phosphate Transport via Diffusion, Mitochondrial | pyridoxamine-phosphate [cytosol] <=> pyridoxamine-phosphate [mitochondria] | several | - | - | 6263901, 7174673
MAR01683: Pyridoxal 5'-Phosphate Transport via Diffusion, Mitochondrial | pyridoxal-phosphate [cytosol] <=> pyridoxal-phosphate [mitochondria] | several | - | - | 6263901, 7174673
MAR01688: 13-Cis-Retinoic Acid Transport, Nuclear | 13-cis-retinoate [cytosol] <=> 13-cis-retinoate [nucleus] | several | 2.4.2.2 | - | 1503811
MAR01694: transport of 3alpha,7alpha-dihydroxy-5beta-cholestanate (cytosol to mitochondria) | 3alpha,7alpha-dihydroxy-5beta-cholestanate [cytosol] <=> 3alpha,7alpha-dihydroxy-5beta-cholestanate [mitochondria] | several | 2.3.1.176, 2.3.1.16 | ACAA1 or HADHB or MYO5B or ACAA2 | 12543708
MAR00221: Lipid, Flip-Flop Intracellular Transport | 3alpha,7alpha-dihydroxy-5beta-cholestanate [mitochondria] <=> 3alpha,7alpha-dihydroxy-5beta-cholestanate [peroxisome] | several | 4.1.1.34 | - | 12840657
MAR01695: transport of 3alpha,7alpha-dihydroxy-5beta-cholestanate (cytosol to endoplasmic reticulum) | 3alpha,7alpha-dihydroxy-5beta-cholestanate [cytosol] <=> 3alpha,7alpha-dihydroxy-5beta-cholestanate [endoplasmic reticulum] | several | - | - | 12543708
MAR01696: transport of 3alpha,7alpha-dihydroxy-5beta-cholestanate (cytosol to peroxisome) | 3alpha,7alpha-dihydroxy-5beta-cholestanate [cytosol] + ATP [cytosol] + H2O [cytosol] => 3alpha,7alpha-dihydroxy-5beta-cholestanate [peroxisome] + ADP [cytosol] + H+ [cytosol] + Pi [cytosol] | several | - | ABCD3 | 17173541
MAR01698: Fatty Acid Retinol Efflux | retinyl-ester [cytosol] => retinyl-ester [extracellular] | several | - | - | 1503811
MAR01701: transport of 25(R)DHCA-CoA (cytosol to peroxisome) | 25(R)DHCA-CoA [cytosol] <=> 25(R)DHCA-CoA [peroxisome] | several | - | - | 12543708
MAR01702: transport of 25(R)DHCA-CoA (endoplasmic reticulum to peroxisome) | 25(R)DHCA-CoA [endoplasmic reticulum] + 2 ATP [endoplasmic reticulum] + 2 H2O [endoplasmic reticulum] => 25(R)DHCA-CoA [peroxisome] + 2 ADP [endoplasmic reticulum] + 2 H+ [endoplasmic reticulum] + 2 Pi [endoplasmic reticulum] | several | - | - | 12543708, 17034878
MAR01705: Fatty Acid Retinol Efflux (9-Cis) | fatty acid 9-cis-retinol [cytosol] => fatty acid 9-cis-retinol [extracellular] | several | - | - | 1503811
MAR01712: Ser/Thr Transport (from Golgi to Lysosome) | Protein-Linked Serine Or Threonine Residue (O-Glycosylation Site) [Golgi apparatus] <=> Protein-Linked Serine Or Threonine Residue (O-Glycosylation Site) [lysosome] | several | - | - | 10811962, 11161786
MAR01717: transport of chenodeoxycholoyl-CoA (cytosol to peroxisome) | chenodeoxycholoyl-CoA [cytosol] <=> chenodeoxycholoyl-CoA [peroxisome] | several | - | - | 10884298, 6469982
MAR01725: transport of chenodeoxycholoyl-CoA (cytosol to endoplasmic reticulum) | chenodeoxycholoyl-CoA [cytosol] <=> chenodeoxycholoyl-CoA [endoplasmic reticulum] | several | - | - | 10884298, 6469982
MAR01733: Bile Acid Intracellular Transport | taurochenodeoxycholate [extracellular] <=> taurochenodeoxycholate [cytosol] | several | 4.2.1.17 | - | -
MAR01734: Bile Acid Intracellular Transport | taurochenodeoxycholate [peroxisome] <=> taurochenodeoxycholate [cytosol] | several | - | - | -
MAR01744: transport of 5beta-cholestan-3alpha,7alpha,12alpha,24... (cytosol to mitochondria) | 5beta-cholestan-3alpha,7alpha,12alpha,24(S)-tetrol [cytosol] => 5beta-cholestan-3alpha,7alpha,12alpha,24(S)-tetrol [mitochondria] | several | - | - | 12543708
MAR01745: transport of 5beta-cholestan-3alpha,7alpha,24(S)-triol (cytosol to mitochondria) | 5beta-cholestan-3alpha,7alpha,24(S)-triol [cytosol] => 5beta-cholestan-3alpha,7alpha,24(S)-triol [mitochondria] | several | - | - | 12543708
MAR01752: transport of tetraHCA (cytosol to mitochondria) | tetraHCA [mitochondria] => tetraHCA [cytosol] | several | - | - | 12543708
MAR01753: transport of 3,7,24THCA (cytosol to mitochondria) | 3,7,24THCA [mitochondria] => 3,7,24THCA [cytosol] | several | - | - | 12543708
MAR01758: transport of 25(R)TetraHCA-CoA (cytosol to peroxisome) | 25(R)TetraHCA-CoA [cytosol] => 25(R)TetraHCA-CoA [peroxisome] | several | - | - | 12543708
MAR01759: transport of 3,7,24THCA-CoA (cytosol to peroxisome) | 3,7,24THCA-CoA [cytosol] => 3,7,24THCA-CoA [peroxisome] | several | - | - | 12543708
MAR01764: transport of 27-hydroxycholesterol (cytosol to mitochondria) | 26-hydroxycholesterol [cytosol] <=> 26-hydroxycholesterol [mitochondria] | several | - | - | -
MAR01824: 27 Hydroxy Cholesterol Transport | 26-hydroxycholesterol [endoplasmic reticulum] <=> 26-hydroxycholesterol [mitochondria] | several | - | - | -
MAR01772: transport of 5beta-cholestane-3alpha,7alpha,12alpha,2... (cytosol to mitochondria) | 5beta-cholestane-3alpha,7alpha,12alpha,26-tetrol [cytosol] <=> 5beta-cholestane-3alpha,7alpha,12alpha,26-tetrol [mitochondria] | several | - | - | 12543708
MAR01774: transport of 5beta-cholestane-3alpha,7alpha,26-triol (cytosol to mitochondria) | 5beta-cholestane-3alpha,7alpha,26-triol [cytosol] => 5beta-cholestane-3alpha,7alpha,26-triol [mitochondria] | several | - | - | 12543708
MAR01793: Thiamine Triphosphate Transport in via Anion Antiport | 3 H2O [extracellular] + thiamin-PPP [cytosol] => 3 H2O [cytosol] + thiamin-PPP [extracellular] | several | - | SLC19A1 | 10542220, 14770311
MAR01795: Fatty Acid Intracellular Transport | (5Z,8Z,11Z,14Z,17Z)-eicosapentaenoyl-CoA [cytosol] <=> (5Z,8Z,11Z,14Z,17Z)-eicosapentaenoyl-CoA [peroxisome] | several | - | - | -
MAR01809: transport of 5beta-cholestan-3alpha,7alpha,1... (cytosol to endoplasmic reticulum) | 5beta-cholestan-3alpha,7alpha,12alpha-triol [cytosol] <=> 5beta-cholestan-3alpha,7alpha,12alpha-triol [endoplasmic reticulum] | several | - | - | -
MAR01825: Lipid, Flip-Flop Intracellular Transport | 5beta-cholestane-3alpha,7alpha-diol [cytosol] <=> 5beta-cholestane-3alpha,7alpha-diol [endoplasmic reticulum] | several | - | - | 12840657
MAR01826: Lipid, Flip-Flop Intracellular Transport | 7alpha,12alpha-dihydroxycholest-4-en-3-one [mitochondria] <=> 7alpha,12alpha-dihydroxycholest-4-en-3-one [endoplasmic reticulum] | several | - | - | 12840657
MAR01592: transport of 7alpha,12alpha-dihydroxycholest-4-en-3-one (cytosol to endoplasmic reticulum) | 7alpha,12alpha-dihydroxycholest-4-en-3-one [endoplasmic reticulum] + ATP [endoplasmic reticulum] + H2O [endoplasmic reticulum] => 7alpha,12alpha-dihydroxycholest-4-en-3-one [cytosol] + ADP [endoplasmic reticulum] + H+ [endoplasmic reticulum] + Pi [endoplasmic reticulum] | several | - | - | 12543708
MAR01593: transport of 7alpha,12alpha-dihydroxycholest-4-en-3-one (cytosol to endoplasmic reticulum) | 7alpha,12alpha-dihydroxycholest-4-en-3-one [cytosol] <=> 7alpha,12alpha-dihydroxycholest-4-en-3-one [endoplasmic reticulum] | several | - | - | 12543708
MAR11386: Transport of 7Alpha, 12Alpha-Dihydroxycholest-4-En-3-One, Active Transport | 7alpha,12alpha-dihydroxycholest-4-en-3-one [cytosol] + ATP [cytosol] + H2O [cytosol] => 7alpha,12alpha-dihydroxycholest-4-en-3-one [extracellular] + ADP [cytosol] + H+ [cytosol] + Pi [cytosol] | several | - | ABCB11 or ABCC3 or ABCC11 | 19498215
MAR01827: Cholesterol Ester Transporter | cholesterol-ester pool [extracellular] <=> cholesterol-ester pool [cytosol] | several | - | - | 12840657
MAR01828: Cholesterol Ester Transporter | Cholesterol Ester [extracellular] <=> Cholesterol Ester [cytosol] | several | - | - | 12840657
MAR01829: 24 Trihydroxy Cholesterol Transport | cholest-5-ene-3beta,7alpha,24(S)-triol [endoplasmic reticulum] <=> cholest-5-ene-3beta,7alpha,24(S)-triol [cytosol] | several | 6.2.1.7 | - | -
MAR01849: 24 Trihydroxy Cholesterol Transport | cholest-5-ene-3beta,7alpha,24(S)-triol [cytosol] <=> cholest-5-ene-3beta,7alpha,24(S)-triol [extracellular] | several | 6.2.1.7 | - | -
MAR01851: 25 Trihydroxy Cholesterol Transport | cholest-5-ene-3beta,7alpha,25-triol [endoplasmic reticulum] <=> cholest-5-ene-3beta,7alpha,25-triol [cytosol] | several | 6.2.1.7 | - | -
MAR01856: 25 Trihydroxy Cholesterol Transport | cholest-5-ene-3beta,7alpha,25-triol [cytosol] <=> cholest-5-ene-3beta,7alpha,25-triol [extracellular] | several | 6.2.1.7 | - | -
MAR01854: transport of chenodiol (cytosol to endoplasmic reticulum) | chenodiol [cytosol] <=> chenodiol [endoplasmic reticulum] | several | - | - | 15975683
MAR01855: transport of taurocholate (cytosol to extracellular) | Na+ [extracellular] + taurocholate [extracellular] => Na+ [cytosol] + taurocholate [cytosol] | several | - | SLC10A1 | 6469982
MAR01858: 27 Trihydroxy Cholesterol Transport | cholest-5-ene-3beta,7alpha,27-triol [endoplasmic reticulum] <=> cholest-5-ene-3beta,7alpha,27-triol [cytosol] | several | - | - | -
MAR01860: 27 Trihydroxy Cholesterol Transport | cholest-5-ene-3beta,7alpha,27-triol [cytosol] <=> cholest-5-ene-3beta,7alpha,27-triol [extracellular] | several | - | - | -
MAR01925: transport of cholesterol-STAR (cytosol to mitochondria) | cholesterol-STAR [cytosol] <=> cholesterol-STAR [mitochondria] | several | - | - | -
MAR01930: transport of isocaproic-aldehyde (cytosol to mitochondria) | isocaproic-aldehyde [mitochondria] => isocaproic-aldehyde [cytosol] | several | - | - | -
MAR00049: 4-Methylpentanal Transport, Endoplasmatic Reticulum | isocaproic-aldehyde [cytosol] <=> isocaproic-aldehyde [endoplasmic reticulum] | several | - | - | 8428987
MAR08100: transport of isocaproic-aldehyde (cytosol to extracellular) | isocaproic-aldehyde [cytosol] <=> isocaproic-aldehyde [extracellular] | several | - | - | -
MAR01936: transport of pregnenolone (cytosol to mitochondria) | pregnenolone [cytosol] <=> pregnenolone [mitochondria] | several | - | - | -
MAR01937: transport of pregnenolone (cytosol to endoplasmic reticulum) | pregnenolone [cytosol] <=> pregnenolone [endoplasmic reticulum] | several | - | - | -
MAR01994: transport of 11-deoxycortisol (cytosol to mitochondria) | 11-deoxycortisol [cytosol] => 11-deoxycortisol [mitochondria] | several | - | - | 15583024
MAR01997: transport of cortisol (cytosol to mitochondria) | cortisol [cytosol] <=> cortisol [mitochondria] | several | - | - | -
MAR01998: transport of cortisol (cytosol to endoplasmic reticulum) | cortisol [cytosol] <=> cortisol [endoplasmic reticulum] | several | - | - | -
MAR02008: transport of 11-deoxycorticosterone (cytosol to mitochondria) | 11-deoxycorticosterone [cytosol] => 11-deoxycorticosterone [mitochondria] | several | - | - | 15583024
MAR02012: transport of aldosterone (cytosol to mitochondria) | aldosterone [mitochondria] => aldosterone [cytosol] | several | - | - | -
MAR02013: transport of aldosterone (cytosol to extracellular) | aldosterone [cytosol] <=> aldosterone [extracellular] | several | - | - | -
MAR02039: transport of estrone (cytosol to endoplasmic reticulum) | estrone [cytosol] <=> estrone [endoplasmic reticulum] | several | - | - | -
MAR02040: transport of estrone (cytosol to lysosome) | estrone [cytosol] <=> estrone [lysosome] | several | - | - | -
MAR02065: transport of estrone-2,3-quinone (cytosol to mitochondria) | estrone-2,3-quinone [cytosol] <=> estrone-2,3-quinone [mitochondria] | several | - | - | -
MAR02066: transport of estrone-2,3-quinone (cytosol to endoplasmic reticulum) | estrone-2,3-quinone [cytosol] <=> estrone-2,3-quinone [endoplasmic reticulum] | several | - | - | -
MAR02067: transport of estrone-2,3-quinone (cytosol to peroxisome) | estrone-2,3-quinone [cytosol] <=> estrone-2,3-quinone [peroxisome] | several | - | - | -
MAR02080: transport of estrone-3,4-quinone (cytosol to mitochondria) | estrone-3,4-quinone [cytosol] <=> estrone-3,4-quinone [mitochondria] | several | - | - | -
MAR02081: transport of estrone-3,4-quinone (cytosol to endoplasmic reticulum) | estrone-3,4-quinone [cytosol] <=> estrone-3,4-quinone [endoplasmic reticulum] | several | - | - | -
MAR02082: transport of estrone-3,4-quinone (cytosol to peroxisome) | estrone-3,4-quinone [cytosol] <=> estrone-3,4-quinone [peroxisome] | several | - | - | -
MAR02087: transport of 4-hydroxy-17beta-estradiol (cytosol to lysosome) | 4-hydroxy-17beta-estradiol [cytosol] <=> 4-hydroxy-17beta-estradiol [lysosome] | several | - | - | -
MAR02090: transport of 17beta-estradiol-3,4-semiquinone (cytosol to lysosome) | 17beta-estradiol-3,4-semiquinone [cytosol] <=> 17beta-estradiol-3,4-semiquinone [lysosome] | several | - | - | -
MAR02092: transport of 17beta-estradiol-3,4-quinone (cytosol to endoplasmic reticulum) | 17beta-estradiol-3,4-quinone [cytosol] <=> 17beta-estradiol-3,4-quinone [endoplasmic reticulum] | several | - | - | -
MAR02093: transport of 17beta-estradiol-3,4-quinone (cytosol to peroxisome) | 17beta-estradiol-3,4-quinone [cytosol] <=> 17beta-estradiol-3,4-quinone [peroxisome] | several | - | - | -
MAR02094: transport of 17beta-estradiol-3,4-quinone (cytosol to mitochondria) | 17beta-estradiol-3,4-quinone [cytosol] + H+ [inner mitochondria] => 17beta-estradiol-3,4-quinone [mitochondria] + H+ [mitochondria] | several | - | - | -
MAR02101: transport of 17beta-estradiol-2,3-semiquinone (cytosol to lysosome) | 17beta-estradiol-2,3-semiquinone [cytosol] <=> 17beta-estradiol-2,3-semiquinone [lysosome] | several | - | - | -
MAR02103: transport of 17beta-estradiol-2,3-quinone (cytosol to endoplasmic reticulum) | 17beta-estradiol-2,3-quinone [cytosol] <=> 17beta-estradiol-2,3-quinone [endoplasmic reticulum] | several | - | - | -
MAR02104: transport of 17beta-estradiol-2,3-quinone (cytosol to peroxisome) | 17beta-estradiol-2,3-quinone [cytosol] <=> 17beta-estradiol-2,3-quinone [peroxisome] | several | - | - | -
MAR02105: transport of 17beta-estradiol-2,3-quinone (cytosol to mitochondria) | 17beta-estradiol-2,3-quinone [cytosol] <=> 17beta-estradiol-2,3-quinone [mitochondria] | several | - | - | -
MAR02222: transport of acetone (mitochondria to cytosol) | acetone [mitochondria] <=> acetone [cytosol] | several | - | - | -
MAR08364: transport of acetone (cytosol to extracellular) | acetone [extracellular] <=> acetone [cytosol] | several | - | - | -
MAR02223: Transport Reaction | arachidonate [lysosome] => arachidonate [endoplasmic reticulum] | several | - | - | 11023036, 12739169, 12856180, 12883891, 1554704, 18021224, 4553030, 793184, 8725559, 8781017
MAR02224: Transport Reaction | palmitate [lysosome] => palmitate [endoplasmic reticulum] | several | - | - | 11023036, 12739169, 12856180, 12883891, 1554704, 18021224, 4553030, 793184, 8725559, 8781017
MAR02272: transport of stearidonic acid (lysosome to endoplasmic reticulum) | stearidonic acid [lysosome] => stearidonic acid [endoplasmic reticulum] | several | - | SLC27A5 | 11023036, 12739169, 12856180, 12883891, 1554704, 18021224, 4553030, 793184, 8725559, 8781017
MAR02273: Vesicular Transport | linoleate [lysosome] => linoleate [endoplasmic reticulum] | several | - | - | 11023036, 12739169, 12856180, 12883891, 1554704, 18021224, 4553030, 793184, 8725559, 8781017
MAR02274: Postulated Transport Reaction | lanosterol [endoplasmic reticulum] => lanosterol [peroxisome] | several | - | - | 11023036, 12739169, 12856180, 12883891, 1554704, 18021224, 4553030, 793184, 8725559, 8781017
MAR02275: Postulated Transport Reaction | choloyl-CoA [endoplasmic reticulum] <=> choloyl-CoA [cytosol] | several | - | - | 10884298, 6469982
MAR02291: Postulated Transport Reaction | 3alpha,7alpha-dihydroxy-5beta-cholest-24-enoyl-CoA [mitochondria] <=> 3alpha,7alpha-dihydroxy-5beta-cholest-24-enoyl-CoA [cytosol] | several | - | - | 10884298, 6469982
MAR02316: Vesicular Transport | gamma-linolenate [lysosome] => gamma-linolenate [endoplasmic reticulum] | several | 3.1.1.13 | - | 11023036, 12739169, 12856180, 12883891, 1554704, 18021224, 4553030, 793184, 8725559, 8781017
MAR02318: Vesicular Transport | oleate [lysosome] => oleate [endoplasmic reticulum] | several | 3.1.1.13 | - | 11023036, 12739169, 12856180, 12883891, 1554704, 18021224, 4553030, 793184, 8725559, 8781017
MAR02320: Vesicular Transport | palmitolate [lysosome] => palmitolate [endoplasmic reticulum] | several | 3.1.1.13 | - | 11023036, 12739169, 12856180, 12883891, 1554704, 18021224, 4553030, 793184, 8725559, 8781017
MAR02333: Vesicular Transport | linolenate [lysosome] => linolenate [endoplasmic reticulum] | several | - | - | 11023036, 12739169, 12856180, 12883891, 1554704, 18021224, 4553030, 793184, 8725559, 8781017
MAR02335: Vesicular Transport | dihomo-gamma-linolenate [lysosome] => dihomo-gamma-linolenate [endoplasmic reticulum] | several | - | - | 11023036, 12739169, 12856180, 12883891, 1554704, 18021224, 4553030, 793184, 8725559, 8781017
MAR02346: transport of formaldehyde (cytosol to extracellular) | formaldehyde [extracellular] <=> formaldehyde [cytosol] | several | - | - | -
MAR03867: transport of formaldehyde (cytosol to peroxisome) | formaldehyde [cytosol] <=> formaldehyde [peroxisome] | several | - | - | -
MAR08531: transport of formaldehyde (cytosol to lysosome) | formaldehyde [cytosol] <=> formaldehyde [lysosome] | several | - | - | -
MAR08532: transport of formaldehyde (cytosol to mitochondria) | formaldehyde [cytosol] <=> formaldehyde [mitochondria] | several | - | - | -
MAR02351: Facilitated Diffusion | Pi [cytosol] => Pi [extracellular] | several | 4.2.1.1 | XPR1 | 10938543, 11493685, 12713833, 12747791, 14640555, 17259996, 17504134, 17826101, 7011879, 7672338
MAR02360: Active Transport | thioredoxin [cytosol] => thioredoxin [mitochondria] | several | 3.4.19.9 | - | 12930836, 16288981, 911815
MAR02379: Postulated Transport Reaction | palmitoleoyl-CoA [cytosol] <=> palmitoleoyl-CoA [mitochondria] | several | 2.3.1.86 | - | -
MAR02382: Utilized Transport | GSH [cytosol] => GSH [extracellular] | several | 1.8.1.9 | - | 15845416
MAR02385: ATP-Binding Cassette (ABC) Tcdb:3.A.1.211.1 | ATP [cytosol] + H2O [cytosol] + Gm4-Pool [cytosol] => ADP [cytosol] + H+ [cytosol] + Pi [cytosol] + Gm4-Pool [extracellular] | several | 1.3.1.27 | ABCA1 | 16858612
MAR02407: transport of (6Z,9Z,12Z,15Z,18Z)-tetracosapentaenoyl-CoA (cytosol to peroxisome) | (6Z,9Z,12Z,15Z,18Z)-tetracosapentaenoyl-CoA [cytosol] <=> (6Z,9Z,12Z,15Z,18Z)-tetracosapentaenoyl-CoA [peroxisome] | several | - | ABCD1 | -
MAR02412: transport of (4Z,7Z,10Z,13Z,16Z)-docosapentaenoyl-CoA (cytosol to peroxisome) | (4Z,7Z,10Z,13Z,16Z)-docosapentaenoyl-CoA [cytosol] <=> (4Z,7Z,10Z,13Z,16Z)-docosapentaenoyl-CoA [peroxisome] | several | - | - | -
MAR02479: Utilized Transport | gamma-linolenoyl-CoA [cytosol] <=> gamma-linolenoyl-CoA [endoplasmic reticulum] | several | - | - | 10049700, 10574970, 11389679, 11557028, 11564694, 12824232, 12930836, 14574404, 16288981, 911815
MAR02481: Utilized Transport | dihomo-gamma-linolenoyl-CoA [cytosol] <=> dihomo-gamma-linolenoyl-CoA [endoplasmic reticulum] | several | - | - | 10049700, 10574970, 11389679, 11557028, 11564694, 12824232, 12930836, 14574404, 16288981, 911815
MAR02509: transport of (6Z,9Z,12Z,15Z,18Z,21Z)... (cytosol to peroxisome) | (6Z,9Z,12Z,15Z,18Z,21Z)-tetracosahexaenoyl-CoA [cytosol] <=> (6Z,9Z,12Z,15Z,18Z,21Z)-tetracosahexaenoyl-CoA [peroxisome] | several | - | ABCD1 | -
MAR02514: transport of (4Z,7Z,10Z,13Z,16Z,19Z)-docosahexaenoyl-CoA (cytosol to peroxisome) | (4Z,7Z,10Z,13Z,16Z,19Z)-docosahexaenoyl-CoA [cytosol] <=> (4Z,7Z,10Z,13Z,16Z,19Z)-docosahexaenoyl-CoA [peroxisome] | several | - | - | -
MAR02547: transport of 5-oxo-EPE (cytosol to peroxisome) | 5-oxo-EPE [cytosol] <=> 5-oxo-EPE [peroxisome] | several | - | - | -
MAR02554: transport of leukotriene B5 (cytosol to endoplasmic reticulum) | leukotriene B5 [cytosol] <=> leukotriene B5 [endoplasmic reticulum] | several | - | - | -
MAR03008: transport of propanoyl-CoA (cytosol to peroxisome) | ATP [cytosol] + H2O [cytosol] + propanoyl-CoA [cytosol] => ADP [cytosol] + H+ [cytosol] + Pi [cytosol] + propanoyl-CoA [peroxisome] | several | - | IDH3G or PDZD4 or ABCD1 or BCAP31 | 18619829
MAR05362: transport of propanoyl-CoA (cytosol to peroxisome) | propanoyl-CoA [cytosol] <=> propanoyl-CoA [peroxisome] | several | - | - | -
MAR03017: transport of (13Z)-eicosenoyl-CoA (cytosol to peroxisome) | (13Z)-eicosenoyl-CoA [cytosol] + ATP [cytosol] + H2O [cytosol] => (13Z)-eicosenoyl-CoA [peroxisome] + ADP [cytosol] + H+ [cytosol] + Pi [cytosol] | several | - | IDH3G or PDZD4 or ABCD1 or PNCK or BCAP31 | 18619829
MAR03018: transport of tricosanoyl-CoA (cytosol to peroxisome) | tricosanoyl-CoA [cytosol] <=> tricosanoyl-CoA [peroxisome] | several | - | ABCD1 | -
MAR03020: transport of (15Z)-tetracosenoyl-CoA (cytosol to peroxisome) | (15Z)-tetracosenoyl-CoA [cytosol] => (15Z)-tetracosenoyl-CoA [peroxisome] | several | - | ABCD1 | -
MAR03021: transport of 12,15,18,21-tetracosatetraenoyl-CoA (cytosol to peroxisome) | 12,15,18,21-tetracosatetraenoyl-CoA [cytosol] <=> 12,15,18,21-tetracosatetraenoyl-CoA [peroxisome] | several | - | ABCD1 | -
MAR03022: transport of hexacosanoyl-CoA (cytosol to peroxisome) | hexacosanoyl-CoA [cytosol] <=> hexacosanoyl-CoA [peroxisome] | several | - | ABCD1 | 18757502
MAR03023: transport of hexacosenoyl-CoA (cytosol to peroxisome) | hexacosenoyl-CoA [cytosol] => hexacosenoyl-CoA [peroxisome] | several | - | ABCD1 | -
MAR03024: transport of (9Z,12Z,15Z,18Z,21Z)... (cytosol to peroxisome) | (9Z,12Z,15Z,18Z,21Z)-tetracosapentaenoyl-CoA [cytosol] <=> (9Z,12Z,15Z,18Z,21Z)-tetracosapentaenoyl-CoA [peroxisome] | several | - | ABCD1 | -
MAR03025: transport of (9Z,12Z,15Z,18Z)-tetracosatetraenoyl-CoA (cytosol to peroxisome) | (9Z,12Z,15Z,18Z)-tetracosatetraenoyl-CoA [cytosol] <=> (9Z,12Z,15Z,18Z)-tetracosatetraenoyl-CoA [peroxisome] | several | - | ABCD1 | -
MAR03106: transport of acetyl-CoA (cytosol to peroxisome) | acetyl-CoA [cytosol] <=> acetyl-CoA [peroxisome] | several | - | - | -
MAR03473: transport of ADP and AMP (cytosol to peroxisome) | ADP [cytosol] + AMP [peroxisome] <=> ADP [peroxisome] + AMP [cytosol] | several | - | SLC25A17 | 12445829, 16756494, 22185573
MAR03517: transport of 4(R),8-dimethyl-nonanoyl-CoA (cytosol to peroxisome) | 4(R),8-dimethyl-nonanoyl-CoA [cytosol] <=> 4(R),8-dimethyl-nonanoyl-CoA [peroxisome] | several | 1.5.1.10 | SCP2 | 1703300
MAR03762: transport of 2-methyl-3-oxopropanoate (cytosol to mitochondria) | 2-methyl-3-oxopropanoate [cytosol] <=> 2-methyl-3-oxopropanoate [mitochondria] | several | - | - | -
MAR03789: transport of methylmalonate (cytosol to mitochondria) | methylmalonate [cytosol] <=> methylmalonate [mitochondria] | several | - | - | -
MAR03818: transport of L-glutamate 5-semialdehyde (cytosol to mitochondria) | L-glutamate 5-semialdehyde [cytosol] <=> L-glutamate 5-semialdehyde [mitochondria] | several | - | - | -
MAR03850: transport of sarcosine (cytosol to peroxisome) | sarcosine [cytosol] <=> sarcosine [peroxisome] | several | - | PXMP2 | 19352492
MAR03858: transport of D-lactate (cytosol to extracellular) | D-lactate [extracellular] + H+ [extracellular] => D-lactate [cytosol] + H+ [cytosol] | several | - | SLC16A8 or SLC16A6 or SLC16A7 or SLC16A3 or SLC16A1 or SLC16A4 or SLC16A5 | -
MAR08513: transport of D-lactate (cytosol to mitochondria) | D-lactate [cytosol] + H+ [cytosol] <=> D-lactate [mitochondria] + H+ [mitochondria] | several | - | SLC16A1 | -
MAR03946: transport of H2O2 (cytosol to mitochondria) | H2O2 [cytosol] <=> H2O2 [mitochondria] | several | - | AQP8 | 22910329
MAR03947: transport of H2O2 (cytosol to peroxisome) | H2O2 [cytosol] <=> H2O2 [peroxisome] | several | - | - | 31129117, 31672544
MAR03953: transport of 6-phospho-D-gluconate (cytosol to endoplasmic reticulum) | 6-phospho-D-gluconate [cytosol] <=> 6-phospho-D-gluconate [endoplasmic reticulum] | several | - | - | -
MAR03954: transport of aminoacetone (cytosol to mitochondria) | aminoacetone [mitochondria] => aminoacetone [cytosol] | several | - | - | -